One subsystem of AGORA2 Escherichia coli O157 H7 str EC4084, a genome-scale metabolic model of Escherichia coli O157 H7 str EC4084, version 2.01: 14 reactions and 13 genes.

reaction | equation | compartment | EC | gene rule | PMID
arabinose-5-phosphate isomerase | D-ribulose 5-phosphate(2-) <=> D-Arabinose 5-phosphate | cytosol | 5.3.1.13 | EC4084_RS01635 | -
altronate hydrolase | D-Altronate => 2-Dehydro-3-deoxy-D-gluconate + H2O | cytosol | 4.2.1.7 | EC4084_RS17875 | -
2-dehydro-3-deoxygluconokinase | 2-Dehydro-3-deoxy-D-gluconate + ATP => 2-Dehydro-3-deoxy-D-gluconate 6-phosphate + ADP + H+ | cytosol | 2.7.1.178, 2.7.1.45 | EC4084_RS06145 | -
L-arabinose isomerase | L-arabinose <=> L-Ribulose | cytosol | 5.3.1.4 | EC4084_RS26995 | -
glucuronate isomerase (D-glucuronate) | D-glucuronate <=> D-Fructuronate | cytosol | 5.3.1.12 | EC4084_RS17880 | -
Mannonate oxidoreductase | D-Mannonate + NAD+ <=> D-Fructuronate + H+ + NADH | cytosol | 1.1.1.57 | EC4084_RS15885 or EC4084_RS22225 | -
glucuronate isomerase (D-galacturonate) | D-Galacturonate <=> D-Tagaturonate | cytosol | 5.3.1.12 | EC4084_RS17880 | -
tagaturonate reductase | D-Altronate + NAD+ <=> H+ + NADH + D-Tagaturonate | cytosol | 1.1.1.58 | EC4084_RS15760 | -
3-keto-L-gulonate 6-phosphate decarboxylase | 3-keto-L-gulonate-6-phosphate + H+ => CO2 + L-Xylulose 5-phosphate | cytosol | 4.1.1.85 | EC4084_RS14975 | -
L-ribulose-5-phosphate 3-epimerase | L-Ribulose 5-phosphate <=> L-Xylulose 5-phosphate | cytosol | 5.1.3.22, 5.-.-.- | 702432.3.2263_38.peg | -
D-mannonate hydrolyase | D-Mannonate => 2-Dehydro-3-deoxy-D-gluconate + H2O | cytosol | 4.2.1.8 | EC4084_RS22220 | -
L-ribulose-phosphate 4-epimerase | L-Ribulose 5-phosphate <=> D-xylulose 5-phosphate(2-) | cytosol | 5.1.3.4 | EC4084_RS26990 | -
Rhamnulokinase | ATP + L-xylulose <=> ADP + H+ + L-Xylulose 1-phosphate | cytosol | 2.7.1.5 | EC4084_RS10325 | -
xylose isomerase | aldehydo-D-xylose <=> D-xylulose | cytosol | 5.3.1.5 | - | -

Genes: EC4084_RS01635, EC4084_RS17875, EC4084_RS26995, EC4084_RS06145, EC4084_RS17880, EC4084_RS14975, EC4084_RS15885, EC4084_RS22225, EC4084_RS22220, 702432.3.2263_38.peg, EC4084_RS26990, EC4084_RS10325, EC4084_RS15760

Subsystem: Pentose and glucuronate interconversions